# Triacylglycerol Degradation TG(22:1(13Z)/16:0/18:0) (SMP0014054, PW014918)

Organism: Arabidopsis thaliana
Category: Metabolite Pathway / Metabolic

## Steps
1. TG(22:1(13Z)/16:0/18:0) + Water => Stearic acid + Hydrogen Ion + DG(22:1(13Z)/16:0/0:0); catalyst: triacylglycerol lipase (SDP1); EC 3.1.1.3
2. Water + DG(22:1(13Z)/16:0/0:0) => Hydrogen Ion + MG(0:0/16:0/0:0) + Erucic acid; catalyst: diglyceride lipase (?); EC 3.1.1.34/3.1.1.79
3. MG(0:0/16:0/0:0) => MG(16:0/0:0/0:0); spontaneous
4. Water + MG(16:0/0:0/0:0) => Glycerol + Palmitic acid + Hydrogen Ion; catalyst: acylhydrolase (DSEL); EC 3.1.1.23
5. Glycerol + Adenosine triphosphate <=> Adenosine diphosphate + Hydrogen Ion + Glycerol 3-phosphate; catalyst: glycerol kinase (NHO1); EC 2.7.1.30
6. Transport: Glycerol 3-phosphate [Cytosol] => Glycerol 3-phosphate [Mitochondrial Inner Membrane]; transporter: glycerol 3-phosphate transporter (?)
7. Glycerol 3-phosphate + an electron-transfer quinone => Glycerone phosphate + electron-transfer quinol; catalyst: glycerol-3-phosphate dehydrogenase (SDP6); EC 1.1.5.3

## Linked pathways
diacylglycerol and triacylglycerol biosynthesis via TG(22:1(13Z)/16:0/18:0)

## Proteins
glycerol kinase (NHO1, Q9M8L4); acylhydrolase (DSEL, O49523); glycerol 3-phosphate transporter (?, Z0Z000); glycerol-3-phosphate dehydrogenase (SDP6, Q9SS48); diglyceride lipase (?, Z0Z000); triacylglycerol lipase (SDP1, Q9LZA6)

## Metabolites
Adenosine diphosphate; Adenosine triphosphate; DG(22:1(13Z)/16:0/0:0); Erucic acid; Glycerol; Glycerol 3-phosphate; Glycerone phosphate; Hydrogen Ion; MG(0:0/16:0/0:0); MG(16:0/0:0/0:0); Palmitic acid; Stearic acid; TG(22:1(13Z)/16:0/18:0); Water; an electron-transfer quinone; electron-transfer quinol

## Summary
In higher plants, the primary seed storage reserve is triacylglycerol rather than carbohydrates. Thus, triacylglycerol degradation is an important pathway from which plants obtain energy for growth. First, triacylglycerol lipase, an enzyme localized to the oil body (storage vacuole) membrane, catalyzes the conversion of a triglyceride into a 1,2-diglyceride. Second, the predicted enzyme diglyceride lipase (coloured orange in the image) is theorized to catalyze the conversion of a 1,2-diglyceride iinto a 2-acylglycerol. Third, a 2-acylglycerol is spontaneously converted into a 1-monoglyceride. Fourth, acylhydrolase catalyzes the conversion of a 1-monoglyceride into glycerol. Fifth, glycerol kinase catalyzes the conversion of glycerol into glycerol 3-phosphate. Sixth, glycerol-3-phosphate dehydrogenase (coloured dark green in the image), localized to the mitochondrial inner membrane, catalyzes the conversion of glycerol 3-phosphate into glycerone phosphate.

## References
PMID 22303259, PMID 21477884, PMID 14756771, PMID 12586344, PMID 11130712, PMID 27862469, PMID 11130713